One subsystem of Lactobacillus rhamnosus strain 769_LRHA (Tjmoutinho/Lactobacillus), a genome-scale metabolic model of Lacticaseibacillus rhamnosus: 18 reactions and 25 genes.
The model file names no subsystems; reactions are grouped by the subsystem or pathway that their identifiers have in BiGG, VMH, KEGG or MetaCyc, so a group may be only a fragment of its pathway.

1. beta-D-Glucose:NAD+ 1-oxoreductase, EC 1.1.1.118, 1.1.1.47
   NAD + beta-D-Glucose <-> NADH + H+ + Gluconolactone  (cytosol)
   Genes: 47715__SBML_DOToSBML_DOT__peg_._2926 or 47715__SBML_DOToSBML_DOT__peg_._2926

2. beta-D-Glucose:NADP+ 1-oxoreductase, EC 1.1.1.119, 1.1.1.47
   NADP + beta-D-Glucose <-> NADPH + H+ + Gluconolactone  (cytosol)
   Genes: 47715__SBML_DOToSBML_DOT__peg_._2926 or 47715__SBML_DOToSBML_DOT__peg_._2926

3. ATP:D-ribose 5-phosphotransferase, EC 2.7.1.15
   ATP + D-Ribose <-> ADP + H+ + ribose-5-phosphate  (cytosol)
   Genes: 47715__SBML_DOToSBML_DOT__peg_._140

4. ATP:D-ribose-5-phosphate diphosphotransferase, EC 2.7.6.1
   ATP + ribose-5-phosphate <-> AMP + H+ + PRPP  (cytosol)
   Genes: 47715__SBML_DOToSBML_DOT__peg_._233 or 47715__SBML_DOToSBML_DOT__peg_._3028

5. D-Ribose 1,5-phosphomutase, EC 5.4.2.2, 5.4.2.7
   Ribose 1-phosphate <-> ribose-5-phosphate  (cytosol)
   Genes: (47715__SBML_DOToSBML_DOT__peg_._205 or 47715__SBML_DOToSBML_DOT__peg_._2545) or 47715__SBML_DOToSBML_DOT__peg_._2384

6. ATP:2-dehydro-3-deoxy-D-gluconate 6-phosphotransferase, EC 2.7.1.178, 2.7.1.45
   ATP + 2-keto-3-deoxygluconate <-> ADP + H+ + 2-Keto-3-deoxy-6-phosphogluconate  (cytosol)
   Genes: 47715__SBML_DOToSBML_DOT__peg_._148 or 47715__SBML_DOToSBML_DOT__peg_._607

7. 2-dehydro-3-deoxy-D-gluconate-6-phosphate D-glyceraldehyde-3-phosphate-lyase, EC 4.1.2.-, 4.1.2.14
   2-Keto-3-deoxy-6-phosphogluconate <-> Pyruvate + Glyceraldehyde3-phosphate  (cytosol)
   Genes: (47715__SBML_DOToSBML_DOT__peg_._1281 or 47715__SBML_DOToSBML_DOT__peg_._1289 or 47715__SBML_DOToSBML_DOT__peg_._1476 or 47715__SBML_DOToSBML_DOT__peg_._1477) and (47715__SBML_DOToSBML_DOT__peg_._1289 or 47715__SBML_DOToSBML_DOT__peg_._1477)

8. sedoheptulose-7-phosphate:D-glyceraldehyde-3-phosphate glyceronetransferase, EC 2.2.1.2
   Glyceraldehyde3-phosphate + Sedoheptulose7-phosphate <-> D-fructose-6-phosphate + D-Erythrose4-phosphate  (cytosol)
   Genes: 47715__SBML_DOToSBML_DOT__peg_._264

9. 2-deoxy-D-ribose-5-phosphate acetaldehyde-lyase (D-glyceraldehyde-3-phosphate-forming), EC 4.1.2.4
   deoxyribose-5-phosphate <-> Acetaldehyde + Glyceraldehyde3-phosphate  (cytosol)
   Genes: 47715__SBML_DOToSBML_DOT__peg_._1454 or 47715__SBML_DOToSBML_DOT__peg_._206

10. ATP:(R)-glycerate 2-phosphotransferase, EC 2.7.1.-, 2.7.1.165, 2.7.1.31
   ATP + Glycerate <-> ADP + H+ + 2-Phospho-D-glycerate  (cytosol)
   Genes: 47715__SBML_DOToSBML_DOT__peg_._634

11. 2-Deoxy-D-ribose 1-phosphate 1,5-phosphomutase, EC 5.4.2.7
   deoxyribose-1-phosphate <-> deoxyribose-5-phosphate  (cytosol)
   Genes: 47715__SBML_DOToSBML_DOT__peg_._205 or 47715__SBML_DOToSBML_DOT__peg_._2545

12. Deoxyribokinase, EC 2.7.1.15
   ADP + H+ + deoxyribose-5-phosphate <-> ATP + Thyminose  (cytosol)
   Genes: 47715__SBML_DOToSBML_DOT__peg_._140

13. ATP:D-Gluconate 6-phosphotransferase, EC 2.7.1.12
   ATP + GLCN <-> ADP + H+ + 6-Phospho-D-gluconate  (cytosol)
   Genes: 47715__SBML_DOToSBML_DOT__peg_._1395 or 47715__SBML_DOToSBML_DOT__peg_._1395

14. 6-Phospho-D-gluconate:NADP+ 2-oxidoreductase (decarboxylating), EC 1.1.1.351, 1.1.1.44
   NADP + 6-Phospho-D-gluconate -> NADPH + CO2 + D-Ribulose5-phosphate  (cytosol)
   Genes: 47715__SBML_DOToSBML_DOT__peg_._1396 or 47715__SBML_DOToSBML_DOT__peg_._1682

15. D-Ribulose-5-phosphate 3-epimerase, EC 5.1.3.1
   D-Ribulose5-phosphate <-> D-Xylulose5-phosphate  (cytosol)
   Genes: 47715__SBML_DOToSBML_DOT__peg_._1742 or 47715__SBML_DOToSBML_DOT__peg_._1232

16. D-Xylulose 5-phosphate D-glyceraldehyde-3-phosphate-lyase (adding phosphate; acetyl-phosphate-forming), EC 4.1.2.22, 4.1.2.9
   Phosphate + D-Xylulose5-phosphate -> H2O + Glyceraldehyde3-phosphate + Acetylphosphate  (cytosol)
   Genes: 47715__SBML_DOToSBML_DOT__peg_._2160

17. beta-D-Glucose-6-phosphate:NADP+ 1-oxoreductase, EC 1.1.1.49
   NADP + beta-D-Glucose 6-phosphate <-> NADPH + H+ + 6-phospho-D-glucono-1-5-lactone  (cytosol)
   Genes: 47715__SBML_DOToSBML_DOT__peg_._848

18. 6-Phospho-D-glucono-1,5-lactone lactonohydrolase, EC 3.1.1.31
   H2O + 6-phospho-D-glucono-1-5-lactone -> H+ + 6-Phospho-D-gluconate  (cytosol)
   Genes: 47715__SBML_DOToSBML_DOT__peg_._2892

Subsystem: Pentose phosphate pathway